A KEGG organism pathway
Organism: Leishmania sp. Ghana 2012 LV757 (Eukaryotes > Protists > Euglenozoa > Kinetoplasts)
The steps and any description are KEGG's general ones. This genome's genes are matched to them by orthology.

[Interactions and regulation (reference wiring, genes placed by orthology)]
- The complex of GH5_03498/GH5_02138/GH5_04648 + GH5_07105 binds the complex of GH5_07776/GH5_07777 + GH5_02350/GH5_07611.
- GH5_07776/GH5_07777 binds GH5_02350/GH5_07611.

[Genes]
- GH5_04963 (94180374): phosphatidylinositol 3-kinase [K00914; EC 2.7.1.137]
- GH5_06023 (94181369): phosphatidylinositol 3-kinase [K00914; EC 2.7.1.137]
- GH5_05516 (94180887): phosphatidylinositol-4,5-bisphosphate 3-kinase catalytic subunit alpha/beta/delta [K00922; EC 2.7.1.153]
- GH5_05838 (94181192): V-type H+-transporting ATPase subunit H [K02144]
- GH5_02083 (94177630): V-type H+-transporting ATPase subunit A [K02145; EC 7.1.2.2]
- GH5_08030 (94183247): V-type H+-transporting ATPase subunit d [K02146]
- GH5_04136 (94179587): V-type H+-transporting ATPase subunit B [K02147]
- GH5_07070 (94182338): V-type H+-transporting ATPase subunit C [K02148]
- GH5_00339 (94175986): V-type H+-transporting ATPase subunit E [K02150]
- GH5_08343 (94183548): V-type H+-transporting ATPase subunit F [K02151]
- GH5_05351 (94180727): V-type H+-transporting ATPase subunit G [K02152]
- GH5_03927 (94179383): V-type H+-transporting ATPase subunit e [K02153]
- GH5_03053 (94178545): V-type H+-transporting ATPase subunit a [K02154]
- GH5_05507 (94180878): V-type H+-transporting ATPase subunit a [K02154]
- GH5_03986 (94179441): V-type H+-transporting ATPase 16kDa proteolipid subunit [K02155]
- GH5_05326 (94180704): V-type H+-transporting ATPase 16kDa proteolipid subunit [K02155]
- GH5_02938 (94178437): V-type H+-transporting ATPase 21kDa proteolipid subunit [K03661]
- GH5_04314 (94179755): protein transport protein SEC61 subunit gamma and related proteins [K07342]
- GH5_07776 (94183003): tubulin alpha [K07374]
- GH5_07777 (94183004): tubulin alpha [K07374]
- GH5_02350 (94177868): tubulin beta [K07375]
- GH5_07611 (94182850): tubulin beta [K07375]
- GH5_07105 (94182370): Ras-related protein Rab-7A [K07897; EC 3.6.5.2]
- GH5_01622 (94177202): calreticulin [K08057]
- GH5_01638 (94177216): calreticulin [K08057]
- GH5_01651 (94177228): calreticulin [K08057]
- GH5_04056 (94179510): phosphoinositide-3-kinase, regulatory subunit 4 [K08333; EC 2.7.11.1]
- GH5_06429 (94181736): ubiquitin-like modifier-activating enzyme ATG7 [K08337]
- GH5_07497 (94182744): GABA(A) receptor-associated protein [K08341]
- GH5_03371 (94178859): cysteine protease ATG4 [K08342; EC 3.4.22.-]
- GH5_02201 (94177742): ubiquitin-like-conjugating enzyme ATG3 [K08343]
- GH5_04723 (94180145): vesicle-associated membrane protein 7 [K08515]
- GH5_05831 (94181185): vesicle-associated membrane protein 7 [K08515]
- GH5_07503 (94182750): vesicle-associated membrane protein 7 [K08515]
- GH5_07381 (94182636): vesicle transport protein SEC22 [K08517]
- GH5_03498 (94178977): dynein cytoplasmic 1 heavy chain [K10413]
- GH5_02138 (94177682): dynein cytoplasmic 2 heavy chain [K10414]
- GH5_04648 (94180075): dynein cytoplasmic 2 heavy chain [K10414]
- GH5_03309 (94178797): dynein cytoplasmic 2 light intermediate chain [K10417]
- GH5_02970 (94178468): dynein light chain LC8-type [K10418]
- GH5_04100 (94179551): dynein light chain LC8-type [K10418]
- GH5_04232 (94179678): dynein light chain LC8-type [K10418]
- GH5_07117 (94182381): dynein light chain roadblock-type [K10419]
- GH5_07857 (94183083): dynein light chain Tctex-type 1/3 [K10420]
- GH5_07954 (94183174): dynein light chain Tctex-type 1/3 [K10420]
- GH5_02623 (94178131): dynactin 5 [K10427]
- GH5_06669 (94181961): protein transport protein SEC61 subunit alpha [K10956]
- GH5_01682 (94177255): vacuolar protein sorting-associated protein 11 [K20179]
- GH5_07126 (94182390): vacuolar protein sorting-associated protein 16 [K20180]
- GH5_04562 (94179991): vacuolar protein sorting-associated protein 18 [K20181]
- GH5_04442 (94179877): vacuolar protein sorting-associated protein 33A [K20182]
- GH5_08389 (94183592): Vam6/Vps39-like protein vacuolar protein sorting-associated protein 39 [K20183]
- GH5_02692 (94178197): vacuolar protein sorting-associated protein 41 [K20184]
- GH5_01777 (94177338): vacuolar fusion protein MON1 [K20195]

Name of this pathway: Phagosome - Leishmania sp. Ghana 2012 LV757
KEGG pathway leis04145
Class: Cellular Processes > Transport and catabolism
